Sphingolipid metabolism in Homo sapiens (part 1 of 2)
Subsystem of ecModel_batch (SysBioChalmers/EnzymeConstrained_humanModels), a genome-scale metabolic model of Homo sapiens. It holds 232 reactions and 100 genes.

1. HMR_8224
   acetyl-CoA + GD3 → 9-O-acetylated-GD3 + CoA  (cytosol)
   Genes: SLC33A1

2. HMR_8226
   acetyl-CoA + GD3 → 9-O-acetylated-GD3 + CoA  (Golgi apparatus)
   Genes: SLC33A1

3. HMR_8227
   acetyl-CoA + GT3 → 9-O-acetylated-GT3 + CoA  (cytosol)
   Genes: SLC33A1

4. (arm)
   ceramide pool + PC-LD pool → pmet_HMR_0735  (Golgi apparatus)
   Genes: SGMS2 or SGMS1

5. (No1)
   pmet_HMR_0735 [Golgi apparatus] + 0.00017921 prot_Q8NHU3 [extracellular] → 1,2-diacylglycerol-LD-TAG pool [Golgi apparatus] + SM pool [Golgi apparatus]
   Genes: SGMS2

6. (No2)
   pmet_HMR_0735 [Golgi apparatus] + 0.00017921 prot_Q86VZ5 [extracellular] → 1,2-diacylglycerol-LD-TAG pool [Golgi apparatus] + SM pool [Golgi apparatus]
   Genes: SGMS1

7. (No1)
   H+ [cytosol] + palmitoyl-CoA [cytosol] + serine [cytosol] + 0.00024155 prot_O15269 [extracellular] + 0.00024155 prot_O15270 [extracellular] + 0.00024155 prot_Q9NUV7 [extracellular] → 3-dehydrosphinganine [cytosol] + CO2 [cytosol] + CoA [cytosol]
   Genes: SPTLC1 and SPTLC2 and SPTLC3

8. (No1)
   3-dehydrosphinganine [cytosol] + H+ [cytosol] + NADPH [cytosol] + 0.00025961 prot_Q06136 [extracellular] → NADP+ [cytosol] + sphinganine [cytosol]
   Genes: KDSR

9. (arm)
   ATP + sphinganine → pmet_HMR_0744  (cytosol)
   Genes: SPHK2 or DBP or SPHK1

10. (No1)
   pmet_HMR_0744 [cytosol] + 0.0065053 prot_Q9NRA0 [extracellular] → ADP [cytosol] + H+ [cytosol] + sphinganine-1-phosphate [cytosol]
   Genes: SPHK2

11. (arm)
   H2O + sphinganine-1-phosphate → pmet_HMR_0746  (cytosol)
   Genes: PLPP1 or LPIN2 or LPIN3 or LPIN1 or PLPP2 or PLPP3

12. (No1)
   pmet_HMR_0746 [cytosol] + 7.8468e-07 prot_O14494 [extracellular] → Pi [cytosol] + sphinganine [cytosol]
   Genes: PLPP1

13. (arm)
   acyl-CoA-LD-SM pool + sphinganine → pmet_HMR_0750  (cytosol)
   Genes: CERS4 or CERS5 or CERS2 or CERS6

14. (No1)
   pmet_HMR_0750 [cytosol] + 0.0046922 prot_Q9HA82 [extracellular] → CoA [cytosol] + dihydroceramide pool [cytosol] + H+ [cytosol]
   Genes: CERS4

15. (No1)
   dihydroceramide pool [cytosol] + H+ [cytosol] + NADPH [cytosol] + O2 [cytosol] + 0.00079365 prot_O15121 [extracellular] → H2O [cytosol] + NADP+ [cytosol] + phytoceramide pool [cytosol]
   Genes: DEGS1

16. (arm)
   H+ + H2O + phytoceramide pool → pmet_HMR_0716  (cytosol)
   Genes: ACER3 or ASAH1 or ASAH2

17. (No1)
   1.6614e-07 prot_Q9NUN7 [extracellular] + pmet_HMR_0716 [cytosol] → fatty acid-LD-SM pool [cytosol] + phytosphingosine [cytosol]
   Genes: ACER3

18. (reversible) (arm)
   fatty acid-LD-SM pool + sphinganine → pmet_HMR_0753_REV  (cytosol)
   Genes: ACER3 or ASAH1 or ASAH2

19. (reversible) (No1)
   1.6614e-07 prot_Q9NUN7 [extracellular] + pmet_HMR_0753_REV [cytosol] → dihydroceramide pool [cytosol] + H+ [cytosol] + H2O [cytosol]
   Genes: ACER3

20. (arm)
   dihydroceramide pool + H+ + H2O → pmet_HMR_0753  (cytosol)
   Genes: ACER3 or ASAH1 or ASAH2

21. (No1)
   1.6614e-07 prot_Q9NUN7 [extracellular] + pmet_HMR_0753 [cytosol] → fatty acid-LD-SM pool [cytosol] + sphinganine [cytosol]
   Genes: ACER3

22. (No2)
   3.0466e-05 prot_Q13510 [extracellular] + pmet_HMR_0753 [cytosol] → fatty acid-LD-SM pool [cytosol] + sphinganine [cytosol]
   Genes: ASAH1

23. (No3)
   3.0466e-05 prot_Q9NR71 [extracellular] + pmet_HMR_0753 [cytosol] → fatty acid-LD-SM pool [cytosol] + sphinganine [cytosol]
   Genes: ASAH2

24. (No1)
   dihydroceramide pool [cytosol] + H+ [cytosol] + NADPH [cytosol] + O2 [cytosol] + 0.00079365 prot_O15121 [extracellular] → ceramide pool [cytosol] + 2 H2O [cytosol] + NADP+ [cytosol]
   Genes: DEGS1

25. (arm)
   ceramide pool + PC-LD pool → pmet_HMR_0736  (cytosol)
   Genes: SGMS2 or SGMS1

26. (No1)
   0.00017921 prot_Q8NHU3 [extracellular] + pmet_HMR_0736 [cytosol] → 1,2-diacylglycerol-LD-TAG pool [cytosol] + SM pool [cytosol]
   Genes: SGMS2

27. Sphingomyelin Deacylase
   H2O + SM pool → sphingosylphosphorylcholine + R Total  (cytosol)

28. (arm)
   H2O + sphingosylphosphorylcholine → pmet_HMR_8246  (cytosol)
   Genes: SMPD2 or SMPD4 or SMPD1

29. (No1)
   6.193e-07 prot_O60906 [extracellular] + pmet_HMR_8246 [cytosol] → H+ [cytosol] + phosphocholine [cytosol] + sphingosine [cytosol]
   Genes: SMPD2

30. (arm)
   ATP + sphingosine → pmet_HMR_0773  (cytosol)
   Genes: SPHK2 or DBP or SPHK1

31. (No1)
   0.0065053 prot_Q9NRA0 [extracellular] + pmet_HMR_0773 [cytosol] → ADP [cytosol] + H+ [cytosol] + sphingosine-1-phosphate [cytosol]
   Genes: SPHK2

32. (arm)
   H2O + sphingosine-1-phosphate → pmet_HMR_0775  (cytosol)
   Genes: PLPP1 or LPIN2 or LPIN3 or LPIN1 or PLPP2 or PLPP3

33. (No1)
   7.8468e-07 prot_O14494 [extracellular] + pmet_HMR_0775 [cytosol] → Pi [cytosol] + sphingosine [cytosol]
   Genes: PLPP1

34. (No2)
   7.8468e-07 prot_Q92539 [extracellular] + pmet_HMR_0775 [cytosol] → Pi [cytosol] + sphingosine [cytosol]
   Genes: LPIN2

35. (No3)
   7.8468e-07 prot_Q9BQK8 [extracellular] + pmet_HMR_0775 [cytosol] → Pi [cytosol] + sphingosine [cytosol]
   Genes: LPIN3

36. (No4)
   7.8468e-07 prot_Q14693 [extracellular] + pmet_HMR_0775 [cytosol] → Pi [cytosol] + sphingosine [cytosol]
   Genes: LPIN1

37. (No5)
   7.8468e-07 prot_O43688 [extracellular] + pmet_HMR_0775 [cytosol] → Pi [cytosol] + sphingosine [cytosol]
   Genes: PLPP2

38. (No6)
   7.8468e-07 prot_O14495 [extracellular] + pmet_HMR_0775 [cytosol] → Pi [cytosol] + sphingosine [cytosol]
   Genes: PLPP3

39. (No1)
   sphingosine-1-phosphate [cytosol] + 4.6529e-06 prot_O95470 [extracellular] → ethanolamine-phosphate [cytosol] + hexadecenal [cytosol]
   Genes: SGPL1

40. (No1)
   ethanolamine-phosphate [cytosol] + hexadecanal [cytosol] + 4.6529e-06 prot_O95470 [extracellular] → sphinganine-1-phosphate [cytosol]
   Genes: SGPL1

41. HMR_0781, EC 1.3.1.27
   H+ + hexadecenal + NADPH → hexadecanal + NADP+  (cytosol)

42. (No2)
   0.0065053 prot_Q10586 [extracellular] + pmet_HMR_0773 [cytosol] → ADP [cytosol] + H+ [cytosol] + sphingosine-1-phosphate [cytosol]
   Genes: DBP

43. (No3)
   0.0065053 prot_Q9NYA1 [extracellular] + pmet_HMR_0773 [cytosol] → ADP [cytosol] + H+ [cytosol] + sphingosine-1-phosphate [cytosol]
   Genes: SPHK1

44. (No2)
   6.193e-07 prot_Q9NXE4 [extracellular] + pmet_HMR_8246 [cytosol] → H+ [cytosol] + phosphocholine [cytosol] + sphingosine [cytosol]
   Genes: SMPD4

45. (No3)
   6.193e-07 prot_P17405 [extracellular] + pmet_HMR_8246 [cytosol] → H+ [cytosol] + phosphocholine [cytosol] + sphingosine [cytosol]
   Genes: SMPD1

46. (arm)
   H2O + SM pool → pmet_HMR_0795  (cytosol)
   Genes: SMPD2 or SMPD4 or SMPD1

47. (No1)
   pmet_HMR_0795 [cytosol] + 6.193e-07 prot_O60906 [extracellular] → ceramide pool [cytosol] + H+ [cytosol] + phosphocholine [cytosol]
   Genes: SMPD2

48. (arm)
   ceramide pool + CoA + H+ → pmet_HMR_0758  (cytosol)
   Genes: CERS4 or CERS5 or CERS2 or CERS6

49. (No1)
   0.0046922 prot_Q9HA82 [extracellular] + pmet_HMR_0758 [cytosol] → acyl-CoA-LD-SM pool [cytosol] + sphingosine [cytosol]
   Genes: CERS4

50. (No2)
   0.0046922 prot_Q8N5B7 [extracellular] + pmet_HMR_0758 [cytosol] → acyl-CoA-LD-SM pool [cytosol] + sphingosine [cytosol]
   Genes: CERS5

51. (No3)
   0.0046922 prot_Q96G23 [extracellular] + pmet_HMR_0758 [cytosol] → acyl-CoA-LD-SM pool [cytosol] + sphingosine [cytosol]
   Genes: CERS2

52. (No4)
   0.0046922 prot_Q6ZMG9 [extracellular] + pmet_HMR_0758 [cytosol] → acyl-CoA-LD-SM pool [cytosol] + sphingosine [cytosol]
   Genes: CERS6

53. (No1)
   ATP [cytosol] + ceramide pool [cytosol] + 0.00029219 prot_Q8TCT0 [extracellular] → ADP [cytosol] + ceramide-1P pool [cytosol] + H+ [cytosol]
   Genes: CERK

54. (arm)
   ceramide-1P pool + H2O → pmet_HMR_0767  (cytosol)
   Genes: PLPP1 or LPIN2 or PLPPR2 or LPIN3 or LPIN1 or PLPP2 or PLPP5 or PLPP3 or PLPP4

55. (No1)
   7.8468e-07 prot_O14494 [extracellular] + pmet_HMR_0767 [cytosol] → ceramide pool [cytosol] + Pi [cytosol]
   Genes: PLPP1

56. (No1)
   ceramide pool [cytosol] + UDP-glucose [cytosol] + 0.10322 prot_Q16739 [extracellular] → glucosylceramide pool [cytosol] + H+ [cytosol] + UDP [cytosol]
   Genes: UGCG

57. (arm)
   glucosylceramide pool + H2O → pmet_HMR_0762  (cytosol)
   Genes: GBA2 or GBA1

58. (No1)
   pmet_HMR_0762 [cytosol] + 7.9365e-06 prot_Q9HCG7 [extracellular] → ceramide pool [cytosol] + glucose [cytosol]
   Genes: GBA2

59. (No2)
   pmet_HMR_0762 [cytosol] + 7.9365e-06 prot_P04062 [extracellular] → ceramide pool [cytosol] + glucose [cytosol]
   Genes: GBA1

60. (No2)
   7.8468e-07 prot_Q92539 [extracellular] + pmet_HMR_0767 [cytosol] → ceramide pool [cytosol] + Pi [cytosol]
   Genes: LPIN2

61. (No3)
   pmet_HMR_0767 [cytosol] + 7.8468e-07 prot_Q96GM1 [extracellular] → ceramide pool [cytosol] + Pi [cytosol]
   Genes: PLPPR2

62. (No4)
   7.8468e-07 prot_Q9BQK8 [extracellular] + pmet_HMR_0767 [cytosol] → ceramide pool [cytosol] + Pi [cytosol]
   Genes: LPIN3

63. (No5)
   7.8468e-07 prot_Q14693 [extracellular] + pmet_HMR_0767 [cytosol] → ceramide pool [cytosol] + Pi [cytosol]
   Genes: LPIN1

64. (No6)
   7.8468e-07 prot_O43688 [extracellular] + pmet_HMR_0767 [cytosol] → ceramide pool [cytosol] + Pi [cytosol]
   Genes: PLPP2

65. (No7)
   pmet_HMR_0767 [cytosol] + 7.8468e-07 prot_Q8NEB5 [extracellular] → ceramide pool [cytosol] + Pi [cytosol]
   Genes: PLPP5

66. (No8)
   7.8468e-07 prot_O14495 [extracellular] + pmet_HMR_0767 [cytosol] → ceramide pool [cytosol] + Pi [cytosol]
   Genes: PLPP3

67. (No9)
   pmet_HMR_0767 [cytosol] + 7.8468e-07 prot_Q5VZY2 [extracellular] → ceramide pool [cytosol] + Pi [cytosol]
   Genes: PLPP4

68. (No2)
   pmet_HMR_0795 [cytosol] + 6.193e-07 prot_Q9NXE4 [extracellular] → ceramide pool [cytosol] + H+ [cytosol] + phosphocholine [cytosol]
   Genes: SMPD4

69. (No3)
   pmet_HMR_0795 [cytosol] + 6.193e-07 prot_P17405 [extracellular] → ceramide pool [cytosol] + H+ [cytosol] + phosphocholine [cytosol]
   Genes: SMPD1

70. (No2)
   0.00017921 prot_Q86VZ5 [extracellular] + pmet_HMR_0736 [cytosol] → 1,2-diacylglycerol-LD-TAG pool [cytosol] + SM pool [cytosol]
   Genes: SGMS1

71. (No1)
   dihydroceramide pool [cytosol] + NADP+ [cytosol] + 0.00079365 prot_O15121 [extracellular] → ceramide pool [cytosol] + H+ [cytosol] + NADPH [cytosol]
   Genes: DEGS1

72. (No1)
   dihydroceramide pool [cytosol] + FAD [cytosol] + 0.00079365 prot_O15121 [extracellular] → ceramide pool [cytosol] + FADH2 [cytosol]
   Genes: DEGS1

73. (reversible) (No2)
   3.0466e-05 prot_Q13510 [extracellular] + pmet_HMR_0753_REV [cytosol] → dihydroceramide pool [cytosol] + H+ [cytosol] + H2O [cytosol]
   Genes: ASAH1

74. (reversible) (No3)
   3.0466e-05 prot_Q9NR71 [extracellular] + pmet_HMR_0753_REV [cytosol] → dihydroceramide pool [cytosol] + H+ [cytosol] + H2O [cytosol]
   Genes: ASAH2

75. (No2)
   pmet_HMR_0716 [cytosol] + 3.0466e-05 prot_Q13510 [extracellular] → fatty acid-LD-SM pool [cytosol] + phytosphingosine [cytosol]
   Genes: ASAH1

76. (No3)
   pmet_HMR_0716 [cytosol] + 3.0466e-05 prot_Q9NR71 [extracellular] → fatty acid-LD-SM pool [cytosol] + phytosphingosine [cytosol]
   Genes: ASAH2

77. (No2)
   pmet_HMR_0750 [cytosol] + 0.0046922 prot_Q8N5B7 [extracellular] → CoA [cytosol] + dihydroceramide pool [cytosol] + H+ [cytosol]
   Genes: CERS5

78. (No3)
   pmet_HMR_0750 [cytosol] + 0.0046922 prot_Q96G23 [extracellular] → CoA [cytosol] + dihydroceramide pool [cytosol] + H+ [cytosol]
   Genes: CERS2

79. (No4)
   pmet_HMR_0750 [cytosol] + 0.0046922 prot_Q6ZMG9 [extracellular] → CoA [cytosol] + dihydroceramide pool [cytosol] + H+ [cytosol]
   Genes: CERS6

80. (No2)
   pmet_HMR_0746 [cytosol] + 7.8468e-07 prot_Q92539 [extracellular] → Pi [cytosol] + sphinganine [cytosol]
   Genes: LPIN2

81. (No3)
   pmet_HMR_0746 [cytosol] + 7.8468e-07 prot_Q9BQK8 [extracellular] → Pi [cytosol] + sphinganine [cytosol]
   Genes: LPIN3

82. (No4)
   pmet_HMR_0746 [cytosol] + 7.8468e-07 prot_Q14693 [extracellular] → Pi [cytosol] + sphinganine [cytosol]
   Genes: LPIN1

83. (No5)
   pmet_HMR_0746 [cytosol] + 7.8468e-07 prot_O43688 [extracellular] → Pi [cytosol] + sphinganine [cytosol]
   Genes: PLPP2

84. (No6)
   pmet_HMR_0746 [cytosol] + 7.8468e-07 prot_O14495 [extracellular] → Pi [cytosol] + sphinganine [cytosol]
   Genes: PLPP3

85. (No2)
   pmet_HMR_0744 [cytosol] + 0.0065053 prot_Q10586 [extracellular] → ADP [cytosol] + H+ [cytosol] + sphinganine-1-phosphate [cytosol]
   Genes: DBP

86. (No3)
   pmet_HMR_0744 [cytosol] + 0.0065053 prot_Q9NYA1 [extracellular] → ADP [cytosol] + H+ [cytosol] + sphinganine-1-phosphate [cytosol]
   Genes: SPHK1

87. (arm)
   H2O + sphingosine-1-phosphate → pmet_HMR_0783  (extracellular)
   Genes: PLPP1 or PLPP2 or PLPP3

88. (No1)
   7.8468e-07 prot_O14494 + pmet_HMR_0783 → Pi + sphingosine  (extracellular)
   Genes: PLPP1

89. (No2)
   7.8468e-07 prot_O43688 + pmet_HMR_0783 → Pi + sphingosine  (extracellular)
   Genes: PLPP2

90. (No3)
   7.8468e-07 prot_O14495 + pmet_HMR_0783 → Pi + sphingosine  (extracellular)
   Genes: PLPP3

91. (No1)
   glucosylceramide pool [Golgi apparatus] + UDP-galactose [Golgi apparatus] + 0.0015694 prot_Q9Y2A9 [extracellular] → H+ [Golgi apparatus] + LacCer pool [Golgi apparatus] + UDP [Golgi apparatus]
   Genes: B3GNT3

92. (No1)
   LacCer pool [Golgi apparatus] + UDP-galactose [Golgi apparatus] + 4444.44 prot_Q9NPC4 [extracellular] → globotriaosylceramide [Golgi apparatus] + H+ [Golgi apparatus] + UDP [Golgi apparatus]
   Genes: A4GALT

93. (No1)
   globotriaosylceramide [Golgi apparatus] + UDP-N-acetyl-D-galactosamine [Golgi apparatus] + 0.24582 prot_O75752 [extracellular] → globoside [Golgi apparatus] + H+ [Golgi apparatus] + UDP [Golgi apparatus]
   Genes: B3GALNT1

94. (No1)
   globoside [Golgi apparatus] + UDP-galactose [Golgi apparatus] + 5.4616e-08 prot_Q9Y2C3 [extracellular] → galactosylgloboside [Golgi apparatus] + H+ [Golgi apparatus] + UDP [Golgi apparatus]
   Genes: B3GALT5

95. (No1)
   galactosylgloboside [Golgi apparatus] + UDP-N-acetylglucosamine [Golgi apparatus] + 0.0015694 prot_Q9Y2A9 [extracellular] → glcnac-gal-globoside [Golgi apparatus] + H+ [Golgi apparatus] + UDP [Golgi apparatus]
   Genes: B3GNT3

96. (No1)
   glcnac-gal-globoside [Golgi apparatus] + UDP-galactose [Golgi apparatus] + 0.0015694 prot_Q9Y2A9 [extracellular] → gal-glcnac-gal-globoside [Golgi apparatus] + H+ [Golgi apparatus] + UDP [Golgi apparatus]
   Genes: B3GNT3

97. (arm)
   CMP-N-acetylneuraminate + galactosylgloboside → pmet_HMR_8155  (Golgi apparatus)
   Genes: ST3GAL1 or ST3GAL4 or ST3GAL2

98. (No1)
   8.6806e-06 prot_Q11201 [extracellular] + pmet_HMR_8155 [Golgi apparatus] → CMP [Golgi apparatus] + H+ [Golgi apparatus] + sialyl-galactosylgloboside [Golgi apparatus]
   Genes: ST3GAL1

99. (No1)
   CMP-N-acetylneuraminate [Golgi apparatus] + sialyl-galactosylgloboside [Golgi apparatus] + 0.00047081 prot_Q9UJ37 [extracellular] → CMP [Golgi apparatus] + H+ [Golgi apparatus] + sialyl(1,3)-sialyl(2,6)-galactosylgloboside [Golgi apparatus]
   Genes: ST6GALNAC2

100. (No1)
   CMP-N-acetylneuraminate [Golgi apparatus] + sialyl-galactosylgloboside [Golgi apparatus] + 0.00047081 prot_Q9UJ37 [extracellular] → CMP [Golgi apparatus] + H+ [Golgi apparatus] + sialyl(2,3)-sialyl(2,6)-galactosylgloboside [Golgi apparatus]
   Genes: ST6GALNAC2

101. (No2)
   0.00047081 prot_Q11206 [extracellular] + pmet_HMR_8155 [Golgi apparatus] → CMP [Golgi apparatus] + H+ [Golgi apparatus] + sialyl-galactosylgloboside [Golgi apparatus]
   Genes: ST3GAL4

102. (No3)
   8.6806e-06 prot_Q16842 [extracellular] + pmet_HMR_8155 [Golgi apparatus] → CMP [Golgi apparatus] + H+ [Golgi apparatus] + sialyl-galactosylgloboside [Golgi apparatus]
   Genes: ST3GAL2

103. (No1)
   globoside [Golgi apparatus] + UDP-N-acetyl-D-galactosamine [Golgi apparatus] + 8.0051e-05 prot_Q8N5D6 [extracellular] → alpha-GalNAc-globoside [Golgi apparatus] + H+ [Golgi apparatus] + UDP [Golgi apparatus]
   Genes: GBGT1

104. (No1)
   globotriaosylceramide [Golgi apparatus] + UDP-galactose [Golgi apparatus] + 0.0015694 prot_Q9Y2A9 [extracellular] → galthcrm heparan sulfate [Golgi apparatus] + H+ [Golgi apparatus] + UDP [Golgi apparatus]
   Genes: B3GNT3

105. (No1)
   galthcrm heparan sulfate [Golgi apparatus] + UDP-galactose [Golgi apparatus] + 0.0015694 prot_Q9Y2A9 [extracellular] → galgalthcrm heparan sulfate [Golgi apparatus] + H+ [Golgi apparatus] + UDP [Golgi apparatus]
   Genes: B3GNT3

106. (No1)
   galgalthcrm heparan sulfate [Golgi apparatus] + UDP-galactose [Golgi apparatus] + 0.0015694 prot_Q9Y2A9 [extracellular] → galgalgalthcrm heparan sulfate [Golgi apparatus] + H+ [Golgi apparatus] + UDP [Golgi apparatus]
   Genes: B3GNT3

107. (No1)
   LacCer pool [Golgi apparatus] + UDP-N-acetyl-D-galactosamine [Golgi apparatus] + 3.0418e-08 prot_Q00973 [extracellular] → GA2 [Golgi apparatus] + H+ [Golgi apparatus] + UDP [Golgi apparatus]
   Genes: B4GALNT1

108. (No1)
   GA2 [Golgi apparatus] + UDP-galactose [Golgi apparatus] + 5.4616e-08 prot_O96024 [extracellular] → GA1 [Golgi apparatus] + H+ [Golgi apparatus] + UDP [Golgi apparatus]
   Genes: B3GALT4

109. (arm)
   CMP-N-acetylneuraminate + GA1 → pmet_HMR_8167  (Golgi apparatus)
   Genes: ST3GAL1 or ST3GAL4 or ST3GAL2

110. (No1)
   8.6806e-06 prot_Q11201 [extracellular] + pmet_HMR_8167 [Golgi apparatus] → CMP [Golgi apparatus] + GM1b [Golgi apparatus] + H+ [Golgi apparatus]
   Genes: ST3GAL1

111. (arm)
   CMP-N-acetylneuraminate + GM1b → pmet_HMR_8168  (Golgi apparatus)
   Genes: ST6GALNAC4 or ST6GALNAC6

112. (No1)
   pmet_HMR_8168 [Golgi apparatus] + 0.00047081 prot_Q9H4F1 [extracellular] → CMP [Golgi apparatus] + GD1alpha [Golgi apparatus] + H+ [Golgi apparatus]
   Genes: ST6GALNAC4

113. (No1)
   CMP-N-acetylneuraminate [Golgi apparatus] + GD1alpha [Golgi apparatus] + 0.00047081 prot_Q9UJ37 [extracellular] → CMP [Golgi apparatus] + GT1aalpha [Golgi apparatus] + H+ [Golgi apparatus]
   Genes: ST6GALNAC2

114. (No1)
   CMP-N-acetylneuraminate [Golgi apparatus] + GT1aalpha [Golgi apparatus] + 0.00047081 prot_Q9UJ37 [extracellular] → CMP [Golgi apparatus] + GQ1balpha [Golgi apparatus] + H+ [Golgi apparatus]
   Genes: ST6GALNAC2

115. (No2)
   pmet_HMR_8168 [Golgi apparatus] + 0.00047081 prot_Q969X2 [extracellular] → CMP [Golgi apparatus] + GD1alpha [Golgi apparatus] + H+ [Golgi apparatus]
   Genes: ST6GALNAC6

116. (No1)
   CMP-N-acetylneuraminate [Golgi apparatus] + GM1b [Golgi apparatus] + 0.00047081 prot_O15466 [extracellular] → CMP [Golgi apparatus] + GD1c [Golgi apparatus] + H+ [Golgi apparatus]
   Genes: ST8SIA5

117. (No2)
   0.00047081 prot_Q11206 [extracellular] + pmet_HMR_8167 [Golgi apparatus] → CMP [Golgi apparatus] + GM1b [Golgi apparatus] + H+ [Golgi apparatus]
   Genes: ST3GAL4

118. (No3)
   8.6806e-06 prot_Q16842 [extracellular] + pmet_HMR_8167 [Golgi apparatus] → CMP [Golgi apparatus] + GM1b [Golgi apparatus] + H+ [Golgi apparatus]
   Genes: ST3GAL2

119. (No1)
   CMP-N-acetylneuraminate [Golgi apparatus] + GA2 [Golgi apparatus] + 0.00047081 prot_Q9UJ37 [extracellular] → CMP [Golgi apparatus] + GM2alpha [Golgi apparatus] + H+ [Golgi apparatus]
   Genes: ST6GALNAC2

120. (No1)
   GM2alpha [Golgi apparatus] + UDP-galactose [Golgi apparatus] + 0.0015694 prot_Q9Y2A9 [extracellular] → GM1alpha [Golgi apparatus] + H+ [Golgi apparatus] + UDP [Golgi apparatus]
   Genes: B3GNT3

121. (No1)
   CMP-N-acetylneuraminate [Golgi apparatus] + GM1alpha [Golgi apparatus] + 0.00047081 prot_Q9UJ37 [extracellular] → CMP [Golgi apparatus] + GD1beta [Golgi apparatus] + H+ [Golgi apparatus]
   Genes: ST6GALNAC2

122. (No1)
   CMP-N-acetylneuraminate [Golgi apparatus] + LacCer pool [Golgi apparatus] + 0.45929 prot_Q9UNP4 [extracellular] → CMP [Golgi apparatus] + GM3 [Golgi apparatus] + H+ [Golgi apparatus]
   Genes: ST3GAL5

123. (No1)
   GM3 [Golgi apparatus] + UDP-N-acetyl-D-galactosamine [Golgi apparatus] + 3.0418e-08 prot_Q00973 [extracellular] → GM2 [Golgi apparatus] + UDP [Golgi apparatus]
   Genes: B4GALNT1

124. (No1)
   GM2 [Golgi apparatus] + UDP-galactose [Golgi apparatus] + 5.4616e-08 prot_O96024 [extracellular] → GM1 [Golgi apparatus] + UDP [Golgi apparatus]
   Genes: B3GALT4

125. (arm)
   CMP-N-acetylneuraminate + GM1 → pmet_HMR_8188  (Golgi apparatus)
   Genes: ST3GAL1 or ST3GAL4 or ST3GAL2

126. (No1)
   8.6806e-06 prot_Q11201 [extracellular] + pmet_HMR_8188 [Golgi apparatus] → CMP [Golgi apparatus] + GD1a [Golgi apparatus]
   Genes: ST3GAL1

127. (No1)
   CMP-N-acetylneuraminate [Golgi apparatus] + GD1a [Golgi apparatus] + 0.00047081 prot_Q969X2 [extracellular] → CMP [Golgi apparatus] + GT1aalpha [Golgi apparatus] + H+ [Golgi apparatus]
   Genes: ST6GALNAC6

128. (No1)
   CMP-N-acetylneuraminate [Golgi apparatus] + GD1a [Golgi apparatus] + 0.00047081 prot_O15466 [extracellular] → CMP [Golgi apparatus] + GT1a [Golgi apparatus] + H+ [Golgi apparatus]
   Genes: ST8SIA5

129. (No2)
   0.00047081 prot_Q11206 [extracellular] + pmet_HMR_8188 [Golgi apparatus] → CMP [Golgi apparatus] + GD1a [Golgi apparatus]
   Genes: ST3GAL4

130. (No3)
   8.6806e-06 prot_Q16842 [extracellular] + pmet_HMR_8188 [Golgi apparatus] → CMP [Golgi apparatus] + GD1a [Golgi apparatus]
   Genes: ST3GAL2

131. (No1)
   CMP-N-acetylneuraminate [Golgi apparatus] + GD3 [Golgi apparatus] + 0.00047081 prot_O15466 [extracellular] → CMP [Golgi apparatus] + GT3 [Golgi apparatus] + H+ [Golgi apparatus]
   Genes: ST8SIA5

132. HMR_8228
   acetyl-CoA + GT3 → 9-O-acetylated-GT3 + CoA  (Golgi apparatus)
   Genes: SLC33A1